L-glutamate degradation V (via hydroxyglutarate) in an organism or community that the file does not name
Subsystem of GCA_003086385-draft (mjrimon/Sulfolobus-panGEM), a genome-scale metabolic model of an organism or community that the file does not name. It holds 22 reactions and 2 genes.

reaction | equation | compartment | EC | gene rule | PMID
(S)-3-Hydroxybutanoyl-CoA:NAD+ oxidoreductase | NAD + (S)-3-Hydroxybutyryl-CoA <-> H+ + NADH + Acetoacetyl-CoA | cytosol | 1.1.1.35 | PVU68206.1 | -
(S)-3-Hydroxybutanoyl-CoA hydro-lyase | (S)-3-Hydroxybutyryl-CoA <-> H2O + Crotonyl-CoA | cytosol | 4.2.1.55 | PVU68197.1 | -
(3R)-3-Hydroxybutanoyl-CoA hydro-lyase | (R)-3-Hydroxybutanoyl-CoA <-> H2O + Crotonyl-CoA | cytosol | 4.2.1.55 | PVU68197.1 | -
rxn03874 | H+ + H2O + Crotonyl-CoA <-> 3-Hydroxybutanoyl-CoA | cytosol | 4.2.1.55 | PVU68197.1 | -
(S)-3-Hydroxyhexadecanoyl-CoA:NAD+ oxidoreductase | NAD + (S)-3-Hydroxyhexadecanoyl-CoA <-> H+ + NADH + 3-Oxopalmitoyl-CoA | cytosol | 1.1.1.35 | PVU68206.1 | -
(S)-3-Hydroxydodecanoyl-CoA:NAD+ oxidoreductase | NAD + (S)-3-Hydroxydodecanoyl-CoA <-> H+ + NADH + 3-Oxododecanoyl-CoA | cytosol | 1.1.1.35 | PVU68206.1 | -
(S)-Hydroxydecanoyl-CoA:NAD+ oxidoreductase | NAD + (S)-Hydroxydecanoyl-CoA <-> H+ + NADH + 3-Oxodecanoyl-CoA | cytosol | 1.1.1.35 | PVU68206.1 | -
(S)-Hydroxyoctanoyl-CoA:NAD+ oxidoreductase | NAD + (S)-Hydroxyoctanoyl-CoA <-> H+ + NADH + 3-Oxooctanoyl-CoA | cytosol | 1.1.1.35 | PVU68206.1 | -
(S)-Hydroxyhexanoyl-CoA:NAD+ oxidoreductase | NAD + (S)-Hydroxyhexanoyl-CoA <-> H+ + NADH + 3-Oxohexanoyl-CoA | cytosol | 1.1.1.35 | PVU68206.1 | -
3alpha,7alpha,24-trihydroxy-5beta-cholestanoyl-CoA:NAD+ oxidoreductase | NAD + 3alpha,7alpha,24-Trihydroxy-5beta-cholestanoyl-CoA <-> H+ + NADH + 3alpha,7alpha-Dihydroxy-5beta-24-oxocholestanoyl-CoA | cytosol | 1.1.1.35 | PVU68206.1 | -
3alpha,7alpha,12alpha,24-tetrahydroxy-5beta-cholestanoyl-CoA:NAD+ oxidoreductase | NAD + 3alpha,7alpha,12alpha,24-Tetrahydroxy-5beta-cholestanoyl-CoA <-> H+ + NADH + 3alpha,7alpha,12alpha-Trihydroxy-5beta-24-oxocholestanoyl-CoA | cytosol | 1.1.1.35 | PVU68206.1 | -
3alpha,7alpha,12alpha,24-tetrahydroxy-5beta-cholestanoyl-CoA:NAD+ oxidoreductase | NAD + (24R,25R)-3alpha,7alpha,12alpha,24-Tetrahydroxy-5beta-cholestan-26- oyl-CoA <-> H+ + NADH + 3alpha,7alpha,12alpha-Trihydroxy-5beta-24-oxocholestanoyl-CoA | cytosol | 1.1.1.35 | PVU68206.1 | -
(3S)-3-Hydroxyacyl-CoA:NAD+ oxidoreductase | NAD + (Hydroxymethylphenyl)succinyl-CoA <-> H+ + NADH + Benzoylsuccinyl-CoA | cytosol | 1.1.1.35 | PVU68206.1 | -
(S)-3-hydroxyacyl-CoA:NAD+ oxidoreductase | H+ + NADH + 3-Oxoadipyl-CoA -> NAD + (3S)-3-Hydroxyadipyl-CoA | cytosol | 1.1.1.35 | PVU68206.1 | -
(3S)-3-Hydroxyacyl-CoA:NAD+ oxidoreductase | NAD + (S)-3-Hydroxyacyl-CoA <-> H+ + NADH + 3-Oxoacyl-CoA | cytosol | 1.1.1.35 | PVU68206.1 | -
(S)-3-Hydroxytetradecanoyl-CoA:NAD+ oxidoreductase | H+ + NADH + 3-Oxotetradecanoyl-CoA -> NAD + (S)-3-Hydroxytetradecanoyl-CoA | cytosol | 1.1.1.35 | PVU68206.1 | -
rxn07680 | NAD + 3-Hydroxy-OPC8-CoA <-> H+ + NADH + 3-Oxo-OPC8-CoA | cytosol | 1.1.1.35 | PVU68206.1 | -
rxn07684 | NAD + 3-Hydroxy-OPC6-CoA <-> H+ + NADH + 3-Oxo-OPC6-CoA | cytosol | 1.1.1.35 | PVU68206.1 | -
rxn07688 | NAD + 3-Hydroxy-OPC4-CoA <-> H+ + NADH + 3-Oxo-OPC4-CoA | cytosol | 1.1.1.35 | PVU68206.1 | -
3-hydroxy-5-methylhex-4-enoyl-CoA:NAD+ oxidoreductase | NAD + 3-Hydroxy-5-methylhex-4-enoyl-CoA <-> H+ + NADH + 5-Methyl-3-oxo-4-hexenoyl-CoA | cytosol | 1.1.1.35 | PVU68206.1 | -
3-hydroxyacyl-CoA dehydrogenase (3-oxooctadecanoyl-CoA) | NAD + (S)-3-Hydroxyoctadecanoyl-CoA -> H+ + NADH + 3-Oxostearoyl-CoA | cytosol | 1.1.1.35 | PVU68206.1 | -
3-Hydroxy-2-methylpropanoate:NAD+ oxidoreductase | NAD + (2R)-3-hydroxy-2-methylpropanoate <-> H+ + NADH + (2S)-2-methyl-3-oxopropanoate | cytosol | 1.1.1.35 | PVU68206.1 | -

Genes: PVU68206.1, PVU68197.1